AGORA2 Staphylococcus aureus subsp aureus 21334: Glycerophospholipid metabolism (part 1 of 2)
Organism: Staphylococcus aureus subsp aureus 21334
161 reactions and 22 genes.

- 14-methyl-hexa-decanoyl-ACP + CoA ⇌ acyl carrier protein + fa12coa,Anteiso-C17:0 CoA Anteisoheptadecanoyl-CoA in the cytosol. 14-methyl-hexa-decanoyl-ACP[acyl-carrier-protein] transferase (EC 2.3.1.180), encoded by SA21334_RS07980.
- 2-methylbutanoyl-CoA(4-) + acyl carrier protein ⇌ 2-methylbutanoyl-ACP,2-methylbutyryl-ACP + CoA in the cytosol. 2-methylbutanoyl-CoA[acyl-carrier-protein] transferase (EC 2.3.1.180), encoded by SA21334_RS07980.
- 12-methyl-tetra-decanoyl-ACP + CoA ⇌ acyl carrier protein + fa4coa,Anteiso-C15:0 CoA Anteisopentadecanoyl-CoA in the cytosol. 12-methyl-tetra-decanoyl-ACP[acyl-carrier-protein] transferase (EC 2.3.1.180), encoded by SA21334_RS07980.
- acyl carrier protein + isobutyryl-CoA(4-) ⇌ 2-methylpropionyl-ACP,isobutyryl-ACP + CoA in the cytosol. 2-methylpropionyl-CoA[acyl-carrier-protein] transferase (EC 2.3.1.180), encoded by SA21334_RS07980.
- 14-methyl-pentadecanoyl-ACP + CoA ⇌ acyl carrier protein + fa6coa,Iso-C16:0 CoA Isohexadecanoyl-CoA in the cytosol. 14-methyl-pentadecanoyl-ACP[acyl-carrier-protein] transferase (EC 2.3.1.180), encoded by SA21334_RS07980.
- 15-methyl-hexa-decanoyl-ACP + CoA ⇌ acyl carrier protein + fa11coa, Iso-C17:0 CoA Isoheptadecanoyl-CoA in the cytosol. 15-methyl-hexa-decanoyl-ACP[acyl-carrier-protein] transferase (EC 2.3.1.180), encoded by SA21334_RS07980.
- 13-methyl-tetra-decanoyl-ACP + CoA ⇌ acyl carrier protein + fa3coa,Iso-C15:0 CoA Isopentadecanoyl-CoA in the cytosol. 13-methyl-tetra-decanoyl-ACP[acyl-carrier-protein] transferase (EC 2.3.1.180), encoded by SA21334_RS07980.
- 12-methyl-tridecanoyl-ACP + CoA ⇌ acyl carrier protein + fa1coa,Iso-C14:0 CoA Isotetradecanoyl-CoA in the cytosol. 12-methyl-tridecanoyl-ACP[acyl-carrier-protein] transferase (EC 2.3.1.180), encoded by SA21334_RS07980.
- acyl carrier protein + Isovaleryl-CoA ⇌ 3-methylbutanoyl-ACP,isovaleryl-ACP + CoA in the cytosol. 3-methylbutanoyl-CoA[acyl-carrier-protein] transferase (EC 2.3.1.180), encoded by SA21334_RS07980.
- CoA + Palmitoyl-ACP (n-C16:0ACP) ⇌ acyl carrier protein + Palmitoyl-CoA (n-C16:0CoA) in the cytosol. hexadecanoyl-ACP[acyl-carrier-protein] transferase (EC 2.3.1.180), encoded by SA21334_RS07980.
- CoA + Octadecanoyl-ACP (n-C18:0ACP) ⇌ acyl carrier protein + Stearoyl-CoA (n-C18:0CoA) in the cytosol. stearyl-ACP[acyl-carrier-protein] transferase (EC 2.3.1.180), encoded by SA21334_RS07980.
- CoA + Myristoyl-ACP (n-C14:0ACP) ⇌ acyl carrier protein + Tetradecanoyl-CoA (n-C14:0CoA) in the cytosol. tetradecanoyl-ACP[acyl-carrier-protein] transferase (EC 2.3.1.180), encoded by SA21334_RS07980.
- 1-tetradecanoyl-sn-glycerol 3-phosphate + Tetradecanoyl-CoA (n-C14:0CoA) → CoA + 1,2-ditetradecanoyl-sn-glycerol 3-phosphate in the cytosol. myristoyl-1-acylglycerol-3-phosphate O-acyltransferase (EC 2.3.1.51), encoded by SA21334_RS09210.
- CTP + H+ + 1,2-ditetradecanoyl-sn-glycerol 3-phosphate → CDP-1,2-ditetradecanoylglycerol + Diphosphate in the cytosol. CDP-diacylglycerol synthetase (n-C14:0) (EC 2.7.7.41), encoded by SA21334_RS08125.
- CDP-1,2-ditetradecanoylglycerol + Glycerol 3-phosphate → CMP + H+ + Phosphatidylglycerophosphate (ditetradecanoyl, n-C14:0) in the cytosol. Phosphatidylglycerol synthase (n-C14:0) (EC 2.7.8.5), encoded by SA21334_RS08235.
- 1-octadecanoyl-sn-glycerol 3-phosphate + Stearoyl-CoA (n-C18:0CoA) → CoA + 1,2-dioctadecanoyl-sn-glycerol 3-phosphate in the cytosol. stearoyl-1-acylglycerol-3-phosphate O-acyltransferase (EC 2.3.1.51), encoded by SA21334_RS09210.
- CTP + H+ + 1,2-dioctadecanoyl-sn-glycerol 3-phosphate → CDP-1,2-dioctadecanoylglycerol + Diphosphate in the cytosol. CDP-diacylglycerol synthetase (n-C18:0) (EC 2.7.7.41), encoded by SA21334_RS08125.
- CDP-1,2-dioctadecanoylglycerol + Glycerol 3-phosphate → CMP + H+ + Phosphatidylglycerophosphate (dioctadecanoyl, n-C18:0) in the cytosol. Phosphatidylglycerol synthase (n-C18:0) (EC 2.7.8.5), encoded by SA21334_RS08235.
- H2O + Phosphatidylglycerophosphate (dioctadecanoyl, n-C18:0) → Phosphatidylglycerol (dioctadecanoyl, n-C18:0) + phosphate in the cytosol. phosphatidylglycerol phosphate phosphatase (n-C18:0) (EC 3.1.3.27), no gene assigned.
- 2 Phosphatidylglycerol (dioctadecanoyl, n-C18:0) ⇌ cardiolipin (tetraoctadecanoyl, n-C18:0) + Glycerol in the cytosol. stearoyl-cardiolipin synthase (EC 2.7.8.-), encoded by SA21334_RS14045 or SA21334_RS14955.
- 2 Phosphatidylglycerol (ditetradecanoyl, n-C14:0) ⇌ cardiolipin (tetratetradecanoyl, n-C14:0) + Glycerol in the cytosol. myristoyl-cardiolipin synthase (EC 2.7.8.-), encoded by SA21334_RS14045 or SA21334_RS14955.
- 2 Phosphatidylglycerol (dihexadecanoyl, n-C16:0) ⇌ cardiolipin (tetrahexadecanoyl, n-C16:0) + Glycerol in the cytosol. palmitoyl-cardiolipin synthase (EC 2.7.8.-), encoded by SA21334_RS14955 or SA21334_RS14045.
- 2 Phosphatidylglycerol (12-methyl-tetradecanoyl, anteiso-C15) ⇌ cardiolipin (12-methyl-tetradecanoyl, anteiso-C15) + Glycerol in the cytosol. anteisopentadecanoyl-cardiolipin synthase (EC 2.7.8.-), encoded by SA21334_RS14045 or SA21334_RS14955.
- 2 Phosphatidylglycerol (14-methyl-hexadecanoyl, anteiso-C17) ⇌ cardiolipin (14-methyl-hexadecanoyl, anteiso-C17) + Glycerol in the cytosol. anteisoheptadecanoyl-cardiolipin synthase (EC 2.7.8.-), encoded by SA21334_RS14045 or SA21334_RS14955.
- 2 Phosphatidylglycerol (12-methyltridecanoyl, iso-C14) ⇌ cardiolipin (12-methyl-tridecanoyl, iso-C14) + Glycerol in the cytosol. isotetradecanoyl-cardiolipin synthase (EC 2.7.8.-), encoded by SA21334_RS14045 or SA21334_RS14955.
- 2 Phosphatidylglycerol (13-methyltetradecanoyl, iso-C15) ⇌ cardiolipin (13-methyl-tetradecanoyl, iso-C15) + Glycerol in the cytosol. isopentadecanoyl-cardiolipin synthase (EC 2.7.8.-), encoded by SA21334_RS14955 or SA21334_RS14045.
- 2 Phosphatidylglycerol (14-methylpentadecanoyl, iso-C16) ⇌ cardiolipin (14-methyl-pentadecanoyl, iso-C16) + Glycerol in the cytosol. isohexadecanoyl-cardiolipin synthase (EC 2.7.8.-), encoded by SA21334_RS14955 or SA21334_RS14045.
- 2 Phosphatidylglycerol (15-methyl-hexadecanoyl, iso-C17) ⇌ cardiolipin (15-methyl-hexadecanoyl, iso-C17) + Glycerol in the cytosol. isoheptadecanoyl-cardiolipin synthase (EC 2.7.8.-), encoded by SA21334_RS14955 or SA21334_RS14045.
- ATP + Glycerol → ADP + Glycerol 3-phosphate + H+ in the cytosol. Glycerol Kinase (EC 2.7.1.30), encoded by SA21334_RS15250.
- Dodecanoyl-ACP (n-C12:0ACP) + Glycerol 3-phosphate → 1-acyl-sn-glycerol 3-phosphate(2-) + acyl carrier protein in the cytosol. glycerol-3-phosphate acyltransferase (C12:0) (EC 2.3.1.15), encoded by SA21334_RS14790 and SA21334_RS07975.
- 1-acyl-sn-glycerol 3-phosphate(2-) + Dodecanoyl-ACP (n-C12:0ACP) → acyl carrier protein + 1,2-didodecanoyl-sn-glycerol 3-phosphate in the cytosol. 1-tetradecanoyl-sn-glycerol 3-phosphate O-acyltransferase (n-C12:0) (EC 2.3.1.51), encoded by SA21334_RS09210.
- CTP + H+ + 1,2-didodecanoyl-sn-glycerol 3-phosphate → CDP-1,2-didodecanoylglycerol + Diphosphate in the cytosol. CDP-diacylglycerol synthetase (n-C12:0) (EC 2.7.7.41), encoded by SA21334_RS08125.
- CDP-1,2-didodecanoylglycerol + Glycerol 3-phosphate → CMP + H+ + Phosphatidylglycerophosphate (didodecanoyl, n-C12:0) in the cytosol. Phosphatidylglycerol synthase (n-C12:0) (EC 2.7.8.5), encoded by SA21334_RS08235.
- 1-acyl-sn-glycerol 3-phosphate(2-) + H2O → laurate + Glycerol 3-phosphate + H+ in the cytosol. Lysophospholipase L1 (2-acylglycerophosphotidate, n-C12:0) (EC 3.1.1.5), encoded by SA21334_RS13340 or SA21334_RS15240.
- Glycerol 3-phosphate + Myristoyl-ACP (n-C14:0ACP) → 1-tetradecanoyl-sn-glycerol 3-phosphate + acyl carrier protein in the cytosol. glycerol-3-phosphate acyltransferase (C14:0) (EC 2.3.1.15), encoded by SA21334_RS07975 and SA21334_RS14790.
- 1-tetradecanoyl-sn-glycerol 3-phosphate + Myristoyl-ACP (n-C14:0ACP) → acyl carrier protein + 1,2-ditetradecanoyl-sn-glycerol 3-phosphate in the cytosol. 1-tetradecanoyl-sn-glycerol 3-phosphate O-acyltransferase (n-C14:0) (EC 2.3.1.51), encoded by SA21334_RS09210.
- 1-tetradecanoyl-sn-glycerol 3-phosphate + H2O → Glycerol 3-phosphate + H+ + tetradecanoate (n-C14:0) in the cytosol. Lysophospholipase L1 (2-acylglycerophosphotidate, n-C14:0) (EC 3.1.1.5), encoded by SA21334_RS15240 or SA21334_RS13340.
- Glycerol 3-phosphate + cis-tetradec-7-enoyl-[acyl-carrier protein] (n-C14:1) → 1-tetradec-7-enoyl-sn-glycerol 3-phosphate + acyl carrier protein in the cytosol. glycerol-3-phosphate acyltransferase (C14:1) (EC 2.3.1.15), encoded by SA21334_RS07975 and SA21334_RS14790.
- 1-tetradec-7-enoyl-sn-glycerol 3-phosphate + cis-tetradec-7-enoyl-[acyl-carrier protein] (n-C14:1) → acyl carrier protein + 1,2-ditetradec-7-enoyl-sn-glycerol 3-phosphate in the cytosol. 1-tetradec-7-enoyl-sn-glycerol 3-phosphate O-acyltransferase (n-C14:1) (EC 2.3.1.51), encoded by SA21334_RS09210.
- CTP + H+ + 1,2-ditetradec-7-enoyl-sn-glycerol 3-phosphate → CDP-1,2-ditetradec-7-enoylglycerol + Diphosphate in the cytosol. CDP-diacylglycerol synthetase (n-C14:1) (EC 2.7.7.41), encoded by SA21334_RS08125.
- CDP-1,2-ditetradec-7-enoylglycerol + Glycerol 3-phosphate → CMP + H+ + Phosphatidylglycerophosphate (ditetradec-7-enoyl, n-C14:1) in the cytosol. Phosphatidylglycerol synthase (n-C14:1) (EC 2.7.8.5), encoded by SA21334_RS08235.
- 1-tetradec-7-enoyl-sn-glycerol 3-phosphate + H2O → Glycerol 3-phosphate + H+ + tetradecenoate (n-C14:1) in the cytosol. Lysophospholipase L1 (2-acylglycerophosphotidate, n-C14:1) (EC 3.1.1.5), encoded by SA21334_RS13340 or SA21334_RS15240.
- Glycerol 3-phosphate + Palmitoyl-ACP (n-C16:0ACP) → 1-hexadecanoyl-sn-glycerol 3-phosphate + acyl carrier protein in the cytosol. glycerol-3-phosphate acyltransferase (C16:0) (EC 2.3.1.15), encoded by SA21334_RS14790 and SA21334_RS07975.
- 1-hexadecanoyl-sn-glycerol 3-phosphate + Palmitoyl-CoA (n-C16:0CoA) → CoA + 1,2-dihexadecanoyl-sn-glycerol 3-phosphate in the cytosol. palmitoyl-1-acylglycerol-3-phosphate O-acyltransferase (EC 2.3.1.51), encoded by SA21334_RS09210.
- CTP + H+ + 1,2-dihexadecanoyl-sn-glycerol 3-phosphate → CDP-1,2-dihexadecanoylglycerol + Diphosphate in the cytosol. CDP-diacylglycerol synthetase (n-C16:0) (EC 2.7.7.41), encoded by SA21334_RS08125.
- CDP-1,2-dihexadecanoylglycerol + Glycerol 3-phosphate → CMP + H+ + Phosphatidylglycerophosphate (dihexadecanoyl, n-C16:0) in the cytosol. Phosphatidylglycerol synthase (n-C16:0) (EC 2.7.8.5), encoded by SA21334_RS08235.
- 1-hexadecanoyl-sn-glycerol 3-phosphate + Palmitoyl-ACP (n-C16:0ACP) → acyl carrier protein + 1,2-dihexadecanoyl-sn-glycerol 3-phosphate in the cytosol. 1-hexadecanoyl-sn-glycerol 3-phosphate O-acyltransferase (n-C16:0) (EC 2.3.1.51), encoded by SA21334_RS09210.
- 1-hexadecanoyl-sn-glycerol 3-phosphate + H2O → Glycerol 3-phosphate + H+ + Hexadecanoate (n-C16:0) in the cytosol. Lysophospholipase L1 (2-acylglycerophosphotidate, n-C16:0) (EC 3.1.1.5), encoded by SA21334_RS15240 or SA21334_RS13340.
- Glycerol 3-phosphate + cis-hexadec-9-enoyl-[acyl-carrier protein] (n-C16:1) → 1-hexadec-9-enoyl-sn-glycerol 3-phosphate + acyl carrier protein in the cytosol. glycerol-3-phosphate acyltransferase (C16:1) (EC 2.3.1.15), encoded by SA21334_RS07975 and SA21334_RS14790.
- 1-hexadec-9-enoyl-sn-glycerol 3-phosphate + cis-hexadec-9-enoyl-[acyl-carrier protein] (n-C16:1) → acyl carrier protein + 1,2-dihexadec-9-enoyl-sn-glycerol 3-phosphate in the cytosol. 1-hexadec-7-enoyl-sn-glycerol 3-phosphate O-acyltransferase (n-C16:1) (EC 2.3.1.51), encoded by SA21334_RS09210.
- CTP + H+ + 1,2-dihexadec-9-enoyl-sn-glycerol 3-phosphate → CDP-1,2-dihexadec-9-enoylglycerol + Diphosphate in the cytosol. CDP-diacylglycerol synthetase (n-C16:1) (EC 2.7.7.41), encoded by SA21334_RS08125.
- CDP-1,2-dihexadec-9-enoylglycerol + Glycerol 3-phosphate → CMP + H+ + Phosphatidylglycerophosphate (dihexadec-9-enoyl, n-C16:1) in the cytosol. Phosphatidylglycerol synthase (n-C16:1) (EC 2.7.8.5), encoded by SA21334_RS08235.
- 1-hexadec-9-enoyl-sn-glycerol 3-phosphate + H2O → Glycerol 3-phosphate + H+ + Hexadecenoate (n-C16:1) in the cytosol. Lysophospholipase L1 (2-acylglycerophosphotidate, n-C16:1) (EC 3.1.1.5), encoded by SA21334_RS13340 or SA21334_RS15240.
- Glycerol 3-phosphate + Octadecanoyl-ACP (n-C18:0ACP) → 1-octadecanoyl-sn-glycerol 3-phosphate + acyl carrier protein in the cytosol. glycerol-3-phosphate acyltransferase (C18:0) (EC 2.3.1.15), encoded by SA21334_RS07975 and SA21334_RS14790.
- 1-octadecanoyl-sn-glycerol 3-phosphate + Octadecanoyl-ACP (n-C18:0ACP) → acyl carrier protein + 1,2-dioctadecanoyl-sn-glycerol 3-phosphate in the cytosol. 1-octadecanoyl-sn-glycerol 3-phosphate O-acyltransferase (n-C18:0) (EC 2.3.1.51), encoded by SA21334_RS09210.
- H2O + 1,2-dioctadecanoyl-sn-glycerol 3-phosphate → 1,2-Diacyl-sn-glycerol (dioctadecanoyl, n-C18:0) + phosphate in the cytosol. Phosphatidate phosphatase (n-C18:0) (EC 3.1.3.4), no gene assigned.
- 1,2-Diacyl-sn-glycerol (dioctadecanoyl, n-C18:0) + ATP → ADP + H+ + 1,2-dioctadecanoyl-sn-glycerol 3-phosphate in the cytosol. diacylglycerol kinase (n-C18:0) (EC 2.7.1.107), encoded by SA21334_RS10325.
- 1-octadecanoyl-sn-glycerol 3-phosphate + H2O → Glycerol 3-phosphate + H+ + octadecanoate (n-C18:0) in the cytosol. Lysophospholipase L1 (2-acylglycerophosphotidate, n-C18:0) (EC 3.1.1.5), encoded by SA21334_RS15240 or SA21334_RS13340.
- Glycerol 3-phosphate + cis-octadec-11-enoyl-[acyl-carrier protein] (n-C18:1) → 1-octadec-11-enoyl-sn-glycerol 3-phosphate + acyl carrier protein in the cytosol. glycerol-3-phosphate acyltransferase (C18:1) (EC 2.3.1.15), encoded by SA21334_RS07975 and SA21334_RS14790.
- 1-octadec-11-enoyl-sn-glycerol 3-phosphate + cis-octadec-11-enoyl-[acyl-carrier protein] (n-C18:1) → acyl carrier protein + 1,2-dioctadec-11-enoyl-sn-glycerol 3-phosphate in the cytosol. 1-octadec-7-enoyl-sn-glycerol 3-phosphate O-acyltransferase (n-C18:1) (EC 2.3.1.51), encoded by SA21334_RS09210.
- CTP + H+ + 1,2-dioctadec-11-enoyl-sn-glycerol 3-phosphate → CDP-1,2-dioctadec-11-enoylglycerol + Diphosphate in the cytosol. CDP-diacylglycerol synthetase (n-C18:1) (EC 2.7.7.41), encoded by SA21334_RS08125.
- CDP-1,2-dioctadec-11-enoylglycerol + Glycerol 3-phosphate → CMP + H+ + Phosphatidylglycerophosphate (dioctadec-11-enoyl, n-C18:1) in the cytosol. Phosphatidylglycerol synthase (n-C18:1) (EC 2.7.8.5), encoded by SA21334_RS08235.
- 1-octadec-11-enoyl-sn-glycerol 3-phosphate + H2O → Glycerol 3-phosphate + H+ + octadecenoate (n-C18:1) in the cytosol. Lysophospholipase L1 (2-acylglycerophosphotidate, n-C18:1) (EC 3.1.1.5), encoded by SA21334_RS13340 or SA21334_RS15240.
- fa4coa,Anteiso-C15:0 CoA Anteisopentadecanoyl-CoA + Glycerol 3-phosphate + H+ → 1-anteisopentadecanoyl-sn-glycerol 3-phosphate (12-methyl-tetradecanoyl, anteiso-C15) + CoA in the cytosol. anteisopentadecanoyl-glycerol-3-phosphate O-acyltransferase (EC 2.3.1.15), encoded by SA21334_RS07975 and SA21334_RS14790.
- 1-anteisopentadecanoyl-sn-glycerol 3-phosphate (12-methyl-tetradecanoyl, anteiso-C15) + fa4coa,Anteiso-C15:0 CoA Anteisopentadecanoyl-CoA → CoA + H+ + 1,2-dianteisopentadecanoyl-sn-glycerol 3-phosphate (12-methyl-tetradecanoyl, anteiso-C15) in the cytosol. anteisopentadecanoyl-1-acylglycerol-3-phosphate O-acyltransferase (EC 2.3.1.51), encoded by SA21334_RS09210.
- CTP + H+ + 1,2-dianteisopentadecanoyl-sn-glycerol 3-phosphate (12-methyl-tetradecanoyl, anteiso-C15) → CDP-1,2-dianteisopentadecanoylglycerol (12-methyl-tetradecanoyl, anteiso-C15) + Diphosphate in the cytosol. anteisopentadecanoyl-phosphatidate cytidylyltransferase (EC 2.7.7.41), encoded by SA21334_RS08125.
- CDP-1,2-dianteisopentadecanoylglycerol (12-methyl-tetradecanoyl, anteiso-C15) + Glycerol 3-phosphate → CMP + H+ + Phosphatidylglycerophosphate (12-methyl-tetradecanoyl, anteiso-C15) in the cytosol. anteisopentadecanoyl-CDPdiacylglycerolsn-glycerol-3-phosphate 3-phosphatidyltransferase (EC 2.7.8.5), encoded by SA21334_RS08235.
- fa12coa,Anteiso-C17:0 CoA Anteisoheptadecanoyl-CoA + Glycerol 3-phosphate → 1-anteisoheptadecanoyl-sn-glycerol 3-phosphate (14-methyl-hexadecanoyl, anteiso-C17) + CoA in the cytosol. anteisoheptadecanoyl-glycerol-3-phosphate O-acyltransferase (EC 2.3.1.15), encoded by SA21334_RS14790 and SA21334_RS07975.
- 1-anteisoheptadecanoyl-sn-glycerol 3-phosphate (14-methyl-hexadecanoyl, anteiso-C17) + fa12coa,Anteiso-C17:0 CoA Anteisoheptadecanoyl-CoA → CoA + 1,2-dianteisoheptadecanoyl-sn-glycerol 3-phosphate (14-methyl-hexadecanoyl, anteiso-C17) in the cytosol. anteisoheptadecanoyl-1-acylglycerol-3-phosphate O-acyltransferase (EC 2.3.1.51), encoded by SA21334_RS09210.
- CTP + H+ + 1,2-dianteisoheptadecanoyl-sn-glycerol 3-phosphate (14-methyl-hexadecanoyl, anteiso-C17) → CDP-1,2-dianteisoheptadecanoylglycerol (14-methyl-hexadecanoyl, anteiso-C17) + Diphosphate in the cytosol. anteisoheptadecanoyl-phosphatidate cytidylyltransferase (EC 2.7.7.41), encoded by SA21334_RS08125.
- CDP-1,2-dianteisoheptadecanoylglycerol (14-methyl-hexadecanoyl, anteiso-C17) + Glycerol 3-phosphate → CMP + H+ + Phosphatidylglycerophosphate (14-methyl-hexadecanoyl, anteiso-C17) in the cytosol. anteisoheptadecanoyl-CDPdiacylglycerolsn-glycerol-3-phosphate 3-phosphatidyltransferase (EC 2.7.8.5), encoded by SA21334_RS08235.
- H2O + Phosphatidylglycerophosphate (14-methyl-hexadecanoyl, anteiso-C17) → Phosphatidylglycerol (14-methyl-hexadecanoyl, anteiso-C17) + phosphate in the cytosol. anteisoheptadecanoyl-Phosphatidylglycerophosphate phosphohydrolase (EC 3.1.3.27), no gene assigned.
- CDP-1,2-dianteisoheptadecanoylglycerol (14-methyl-hexadecanoyl, anteiso-C17) + L-serine → CMP + H+ + Phosphatidylserine (14-methyl-hexadecanoyl, anteiso-C17) in the cytosol. anteisoheptadecanoyl-CDPdiacylglycerol-serine O-phosphatidyltransferase (EC 2.7.8.8), no gene assigned.
- H+ + Phosphatidylserine (14-methyl-hexadecanoyl, anteiso-C17) → CO2 + Phosphatidylethanolamine (14-methyl-hexadecanoyl, anteiso-C17) in the cytosol. anteisoheptadecanoyl-phosphatidylserine decarboxylase (EC 4.1.1.65), no gene assigned.
- H2O + 1,2-dianteisoheptadecanoyl-sn-glycerol 3-phosphate (14-methyl-hexadecanoyl, anteiso-C17) → 1,2-Dianteisoheptadecanoyl-sn-glycerol + phosphate in the cytosol. anteisoheptadecanoyl-phosphatidic acid phosphatase (EC 3.1.3.4), no gene assigned.
- 1,2-Dianteisoheptadecanoyl-sn-glycerol + UDPglucose ⇌ H+ + Monoglucosyl-1,2 dianteisoheptadecanoylglycerol + UDP in the cytosol. anteisoheptadecanoyl-UDP-glucosyltransferase (monoglucosyl), encoded by SA21334_RS06950.
- Monoglucosyl-1,2 dianteisoheptadecanoylglycerol + UDPglucose ⇌ Diglucosyl-1,2 dianteisoheptadecanoylglycerol + H+ + UDP in the cytosol. anteisoheptadecanoyl-UDP-glucosyltransferase (diglucosyl), encoded by SA21334_RS06950.
- 1,2-Dianteisoheptadecanoyl-sn-glycerol + ATP → ADP + H+ + 1,2-dianteisoheptadecanoyl-sn-glycerol 3-phosphate (14-methyl-hexadecanoyl, anteiso-C17) in the cytosol. anteisoheptadecanoyl-Diacylglycerol kinase (EC 2.7.1.107), encoded by SA21334_RS10325.
- Glycerol 3-phosphate + H+ + fa1coa,Iso-C14:0 CoA Isotetradecanoyl-CoA → 1-isotetradecanoyl-sn-glycerol 3-phosphate (12-methyl-tridecanoyl, iso-C14) + CoA in the cytosol. isotetradecanoyl-glycerol-3-phosphate O-acyltransferase (EC 2.3.1.15), encoded by SA21334_RS07975 and SA21334_RS14790.
- 1-isotetradecanoyl-sn-glycerol 3-phosphate (12-methyl-tridecanoyl, iso-C14) + fa1coa,Iso-C14:0 CoA Isotetradecanoyl-CoA → CoA + H+ + 1,2-diisotetradecanoyl-sn-glycerol 3-phosphate (12-methyl-tridecanoyl, iso-C14) in the cytosol. isotetradecanoyl-1-acylglycerol-3-phosphate O-acyltransferase (EC 2.3.1.51), encoded by SA21334_RS09210.
- CTP + H+ + 1,2-diisotetradecanoyl-sn-glycerol 3-phosphate (12-methyl-tridecanoyl, iso-C14) → CDP-1,2-diisotetradecanoylglycerol (12-methyl-tridecanoyl, iso-C14) + Diphosphate in the cytosol. isotetradecanoyl-phosphatidate cytidylyltransferase (EC 2.7.7.41), encoded by SA21334_RS08125.